AGORA2 Acinetobacter baumannii AC12: Nucleotide salvage pathway
Organism: Acinetobacter baumannii AC12
3 reactions and 2 genes.

1. Guanine Phosphoribosyltransferase, EC 2.4.2.22, 2.4.2.7, 2.4.2.8
   Guanine + 5-Phospho-alpha-D-ribose 1-diphosphate → GMP + Diphosphate  (cytosol)
   Genes: Acinetobacter_baumannii_AC12__.RAST.CDS.3253

2. Hypoxanthine Phosphoribosyltransferase (Hypoxanthine), EC 2.4.2.8
   Hypoxanthine + 5-Phospho-alpha-D-ribose 1-diphosphate → IMP + Diphosphate  (cytosol)
   Genes: Acinetobacter_baumannii_AC12__.RAST.CDS.3253

3. uracil phosphoribosyltransferase, EC 2.4.2.9
   5-Phospho-alpha-D-ribose 1-diphosphate + uracil → Diphosphate + UMP  (cytosol)
   Genes: Acinetobacter_baumannii_AC12__.RAST.CDS.1383 and unknown gene